One subsystem of AGORA2 Moraxella catarrhalis BC7, a genome-scale metabolic model of Moraxella catarrhalis BC7, version 2.01: 6 reactions and 8 genes.
Reactions are grouped by the subsystem they have in other AGORA2 strains.

reaction | equation | compartment | EC | gene rule | PMID
8-amino-7-oxononanoate synthase | L-alanine + proton + Pimeloyl-CoA <-> 8-Amino-7-oxononanoate + Carbon dioxide + Coenzyme A | cytoplasm | 2.3.1.47 | - | -
adenosylmethionine-8-amino-7-oxononanoate transaminase | 8-Amino-7-oxononanoate + S-Adenosyl-L-methionine <-> S-Adenosyl-4-methylthio-2-oxobutanoate + 7,8-Diaminononanoate | cytoplasm | 2.6.1.62 | 857575.3.1365.peg | -
dethiobiotin synthase | ATP + Carbon dioxide + 7,8-Diaminononanoate -> ADP + Dethiobiotin + 3 proton + hydrogenphosphate | cytoplasm | 6.3.3.3 | 857575.3.1362.peg | -
Biotin synthase | S-Adenosyl-L-methionine + Dethiobiotin + Sulfur -> Biotin + 5-Deoxyadenosine + proton + L-methionine | cytoplasm | 2.8.1.6 | 857575.3.656.peg | -
biotin-carboxyl-carrier-protein:carbon-dioxide ligase (ADP-forming) | Holocarboxylase (biotin covalent bound to Lys residue of apoC) + ATP + Bicarbonate -> ADP + Carboxybiotin-carboxyl-carrier protein + proton + hydrogenphosphate | cytoplasm | - | (E9S_RS05075 and unknown gene and E9S_RS08710 and E9S_RS05070) or DQN50_RS01965 [WP_003659024.1] | -
Malonyl-CoA methyltransferase BioC | S-Adenosyl-L-methionine + Malonyl-CoA -> S-Adenosyl-L-homocysteine + Malonyl-CoA methyl ester | cytoplasm | 2.1.1.197 | 857575.3.1363_2.peg | -

Genes: 857575.3.1365.peg, E9S_RS05075, E9S_RS08710, E9S_RS05070, DQN50_RS01965, 857575.3.656.peg, 857575.3.1362.peg, 857575.3.1363_2.peg

Subsystem: Biotin metabolism